Tyrosine metabolism in Escherichia coli MS 145 7
Subsystem of AGORA2 Escherichia coli MS 145 7, a genome-scale metabolic model of Escherichia coli MS 145 7, version 2.01. It holds 18 reactions and 31 genes.

1. 3, 4-Dihydroxyphenylethyleneglycol:NAD+ Oxidoreductase (34DHOXPEGOX), EC 1.1.1.1
   3,4-Dihydroxymandelaldehyde + H+ + NADH <=> 3,4-Dihydroxyphenylethyleneglycol + NAD+  (cytosol)
   Genes: HMPREF9348_RS09730 or WP_001443420.1 or HMPREF9348_RS24085 or WP_000737352.1 or WP_024198508.1 or HMPREF9348_RS17745 or HMPREF9348_RS07395 or HMPREF9348_RS03575
   Rhea 31150; KEGG R04880; MetaNetX MNXR94833

2. 3-Hydroxyphenylacetate,NADH:oxygen oxidoreductase (3-hydroxylating) (3HPHACOX), EC 1.14.13.3
   3-Hydroxyphenylacetate + H+ + NADH + O2 => (3,4-dihydroxyphenyl)acetate + H2O + NAD+  (cytosol)
   Genes: HMPREF9348_RS12035
   MetaNetX MNXR15304

3. 3,4-dihydroxyphenylacetate 2,3-dioxygenase (DHPDO), EC 1.13.11.15
   (3,4-dihydroxyphenyl)acetate + O2 => 5-Carboxymethyl-2-hydroxymuconate semialdehyde + H+  (cytosol)
   Genes: (HMPREF9348_RS12005 or WP_000516990.1) or (WP_000516990.1 or HMPREF9348_RS12005)
   MetaNetX MNXR56777

4. 4 carboxy 2 hydroxymuconate 6 semialdehyde dehydrogenase (4C2HM6SADH), EC 1.1.1.312
   5-Carboxymethyl-2-hydroxymuconate semialdehyde + H2O + NAD+ => 5-Carboxymethyl-2-hydroxymuconate + 2 H+ + NADH  (cytosol)
   Genes: WP_000757512.1 or HMPREF9348_RS12000
   MetaNetX MNXR56603

5. 5 carboxymethyl 2 hydroxymuconate delta isomerase (5CM2HMUDI), EC 5.3.3.10
   5-Carboxymethyl-2-hydroxymuconate <=> 5-Carboxy-2-oxohept-3-enedioate  (cytosol)
   Genes: HMPREF9348_RS12010
   MetaNetX MNXR81415

6. 5 carboxy 2 oxohept 3 enedioate decarboxylation (5C2O3EDDC), EC 4.1.1.68
   5-Carboxy-2-oxohept-3-enedioate + H+ => 2-Hydroxyhepta-2-4-dienedioate + CO2  (cytosol)
   Genes: HMPREF9348_RS11995
   MetaNetX MNXR85217

7. 2-hydroxyhepta-2,4-diene-1,7-dioate isomerase (HHDDI), EC 4.1.1.68
   2-Hydroxyhepta-2-4-dienedioate <=> 2-Oxohept-3-ene-1,7-dioate  (cytosol)
   Genes: HMPREF9348_RS11995 or WP_000679094.1
   MetaNetX MNXR85184

8. 2-oxo-hept-3-ene-1,7-dioate hydratase (OHEDH), EC 4.2.1.-
   2-Oxohept-3-ene-1,7-dioate + H2O => 2,4-Dihydroxyhept-2-enedioate  (cytosol)
   Genes: WP_000459750.1 or HMPREF9348_RS12015
   MetaNetX MNXR83522

9. 2,4-dihydroxyhept-2-ene-1,7-dioic acid aldolase (DHEDAA), EC 4.1.2.52
   2,4-Dihydroxyhept-2-enedioate => Pyruvate + Succinic semialdehyde  (cytosol)
   Genes: HMPREF9348_RS12020
   MetaNetX MNXR59271

10. Arogenate dehydrogenase (NAD+) (L_AROND), EC 1.3.1.43
   L-Arogenate + NAD+ <=> CO2 + NADH + L-tyrosine  (cytosol)
   Genes: 679204.3.1261_10_23.peg
   MetaNetX MNXR7251

11. 2-iminoacetate synthase (2IMZS)
   S-Adenosyl-L-methionine + NADPH + L-tyrosine <=> 5-Deoxyadenosine + H+ + Iminoglycine + L-methionine + NADP+ + p-Cresol  (cytosol)
   Genes: 679204.3.4750.peg

12. Tyrosine Transaminase (TYRTA), EC 2.6.1.1, 2.6.1.5, 2.6.1.57, 2.6.1.9
   2-Oxoglutarate + L-tyrosine <=> 3-(4-hydroxyphenyl)pyruvate + L-glutamate  (cytosol)
   Genes: 679204.3.1311_21.peg or 679204.3.1312_21.peg or 679204.3.2224_21.peg or 679204.3.2742_21.peg or 679204.3.2988_16.peg or 679204.3.4360_20.peg
   KEGG R00734; MetaNetX MNXR105000

13. 4-Hydroxyphenylpyruvate:oxygen oxidoreductase (decarboxylating) (34HPPORdc)
   2 3-(4-hydroxyphenyl)pyruvate + O2 => 2 4-hydroxyphenylacetate + 2 CO2  (cytosol)
   Genes: WP_000815350.1

14. 4-hydroxyphenylacetate,nadh[c]:oxygen oxidoreductase (3-hydroxylating) (4HP34DHPD), EC 1.14.13.3
   4-hydroxyphenylacetate + H+ + NADH + O2 => (3,4-dihydroxyphenyl)acetate + H2O + NAD+  (cytosol)
   Genes: HMPREF9348_RS12035
   MetaNetX MNXR72011

15. 3-Maleylpyruvate cis-trans-isomerase (MPTI)
   Maleylpyruvate <=> 3-Fumarylpyruvate  (cytosol)
   Genes: WP_000861334.1

16. prephenate dehydrogenase (PPND), EC 1.3.1.12
   NAD+ + Prephenate => 3-(4-hydroxyphenyl)pyruvate + CO2 + NADH  (cytosol)
   Genes: 679204.3.1261_10_23.peg
   MetaNetX MNXR4402

17. PrephenateNADP+ oxidoreductase(decarboxylating) (PPND2), EC 1.3.1.13
   NADP+ + Prephenate => 3-(4-hydroxyphenyl)pyruvate + CO2 + NADPH  (cytosol)
   Genes: HMPREF9348_RS18725
   MetaNetX MNXR4403

18. Tyramine:Oxygen Oxidoreductase (Deaminating) (Flavin-Containing) (Cytosol) (TYROXDAc), EC 1.4.3.21, 1.4.3.4, 1.4.9.2, 1.4.99.4
   H2O + O2 + Tyramine => (4-hydroxyphenyl)acetaldehyde + Hydrogen peroxide + Ammonium  (cytosol)
   Genes: HMPREF9348_RS05430
   KEGG R02382; MetaNetX MNXR104996

Genes: 679204.3.4750.peg, HMPREF9348_RS09730, WP_001443420.1, HMPREF9348_RS24085, WP_000737352.1, WP_024198508.1, HMPREF9348_RS17745, HMPREF9348_RS07395, HMPREF9348_RS03575, WP_000815350.1, HMPREF9348_RS12035, WP_000757512.1, HMPREF9348_RS12000, HMPREF9348_RS11995, HMPREF9348_RS12010, HMPREF9348_RS12020, HMPREF9348_RS12005, WP_000516990.1, WP_000679094.1, 679204.3.1261_10_23.peg, WP_000861334.1, WP_000459750.1, HMPREF9348_RS12015, HMPREF9348_RS18725, HMPREF9348_RS05430, 679204.3.1311_21.peg, 679204.3.1312_21.peg, 679204.3.2224_21.peg, 679204.3.2742_21.peg, 679204.3.2988_16.peg, 679204.3.4360_20.peg